Reactions with no subsystem in Salmonella enterica subsp enterica serovar Agona str 45 E 09
Subsystem of AGORA2 Salmonella enterica subsp enterica serovar Agona str 45 E 09, a genome-scale metabolic model of Salmonella enterica subsp enterica serovar Agona str 45 E 09, version 2.01. It holds 34 reactions and 23 genes.

- ADP [cytosol] + 4 proton [periplasm] + hydrogenphosphate [cytosol] → ATP [cytosol] + Water [cytosol] + 3 proton [cytosol]. ATP synthase (four protons for one ATP), periplasmatic, no gene assigned.
- 2 proton [cytosol] + 0.5 O2 [cytosol] + Ubiquinol-8 [cytosol] → Water [cytosol] + 2 proton [periplasm] + Ubiquinone-8 [cytosol]. cytochrome oxidase bd (ubiquinol-8: 2 protons), periplasmatic, no gene assigned.
- Formate [cytosol] + 3 proton [cytosol] + Ubiquinone-8 [cytosol] → Carbon dioxide [cytosol] + 2 proton [periplasm] + Ubiquinol-8 [cytosol]. formate dehydrogenase (quinone-8: 2 protons), periplasmatic, no gene assigned.
- 2 Fe2+ + proton + Nicotinamide adenine dinucleotide ⇌ 2 Fe3+ + Nicotinamide adenine dinucleotide - reduced in the cytosol. Fe2 NAD oxidoreductase, encoded by SA45_RS19710. MetaNetX MNXR7459.
- 0.0079397 10-Formyltetrahydrofolate + 0.0079397 2-Demethylmenaquinone 8 + 0.0079397 5-Methyltetrahydrofolate + 0.0079397 acyl carrier protein + 0.0018061 Peptidoglycan polymer (n subunits) + 0.0079397 Adenosylcobalamin + 0.26756 L-alanine + 0.0079397 S-Adenosyl-L-methionine + 0.1934 L-arginine + 0.14833 L-asparagine + 0.14833 L-aspartate + 41.2914 ATP + 0.0079397 calcium(2+) + 0.0079397 Chloride + 0.0085871 cardiolipin (tetraoctadecanoyl, n-C18:0) + 0.0085871 cardiolipin (14-methyl-hexadecanoyl, anteiso-C17) + 0.0085871 cardiolipin (15-methyl-hexadecanoyl, iso-C17) + 0.0079397 Coenzyme A + 0.0079397 Co2+ + 0.025039 core oligosaccharide lipid A + 0.026124 CTP + 0.0079397 Cu2+ + 0.056954 L-cysteine + 0.012872 dATP + 0.014001 dCTP + 0.014001 dGTP + DNA replication + 0.02504 dTDP-L-rhamnose + 0.012872 dTTP + 0.0079397 Flavin adenine dinucleotide oxidized + 0.0079397 Fe2+ + 0.0079397 Fe3+ + 0.261 L-glutamine + 0.261 L-glutamate + 0.40933 Glycine + 0.0079397 Reduced glutathione + 0.042403 GTP + 41.257 proton + 0.081948 L-histidine + 0.27043 L-isoleucine + 0.0079397 potassium + 0.02504 KDO(2)-lipid IV(A) with laurate + 0.34746 L-leucine + 0.3237 L-lysine + 0.1135 L-methionine + 0.0079397 magnesium + 0.0079397 Mn2+ + 0.0079397 Menaquinone 8 + 0.0079397 Nicotinamide adenine dinucleotide + 0.0079397 Nicotinamide adenine dinucleotide phosphate + 0.0085871 phosphatidylethanolamine (dioctadecanoyl, n-C18:0) + 0.0085871 Phosphatidylethanolamine (14-methyl-hexadecanoyl, anteiso-C17) + 0.0085871 Phosphatidylethanolamine (15-methyl-hexadecanoyl, iso-C17) + 0.0085871 Phosphatidylglycerol (dioctadecanoyl, n-C18:0) + 0.0085871 Phosphatidylglycerol (14-methyl-hexadecanoyl, anteiso-C17) + 0.0085871 Phosphatidylglycerol (15-methyl-hexadecanoyl, iso-C17) + 0.17619 L-phenylalanine + 0.0079397 Protoheme + 0.16103 L-proline + Protein biosynthesis + 0.0079397 Putrescine + 0.0079397 Pyridoxal 5-phosphate + 0.0079397 Ubiquinone-8 + 0.0079397 Riboflavin + RNA transcription + 0.21675 L-serine + 0.0079397 Siroheme + 0.0079397 sulfate + 0.0079397 Spermidine + 0.0079397 5,6,7,8-Tetrahydrofolate + 0.0079397 Thiamine diphosphate + 0.18684 L-threonine + 0.054496 L-tryptophan + 0.11104 L-tyrosine + 0.0018061 Undecaprenyl diphosphate + 0.028225 UTP + 0.30772 L-valine + 0.0079397 Zinc → 0.0072242 Peptidoglycan polymer (n-1 subunits) + 41.257 ADP + 0.0079397 apoprotein + Produced biomass + 0.0079397 Cobinamide + 0.0079397 5,6-Dimethylbenzimidazole + 45.354 Water + 41.2491 hydrogenphosphate + 0.18489 Diphosphate in the cytosol. bio1, no gene assigned.
- proton + Nicotinamide adenine dinucleotide - reduced + Riboflavin → Nicotinamide adenine dinucleotide + Reduced riboflavin in the cytosol. flavin reductase (NAD) (EC 1.5.1.36, 1.5.1.41), encoded by SA45_RS13170. MetaNetX MNXR82867.
- Reduced ferredoxin + Nicotinamide adenine dinucleotide phosphate → Oxidized ferredoxin + proton + Nicotinamide adenine dinucleotide phosphate - reduced in the cytosol. frdo (EC 1.18.1.2), encoded by SA45_RS17775 or WP_000796301.1.
- Hydrogen [cytosol] + 2 proton [cytosol] + Ubiquinone-8 [cytosol] → 2 proton [periplasm] + Ubiquinol-8 [cytosol]. hydrogenase (ubiquinone-8: 2 protons), periplasmatic, no gene assigned.
- proton + Nicotinamide adenine dinucleotide - reduced + Ubiquinone-8 → Nicotinamide adenine dinucleotide + Ubiquinol-8 in the cytosol. NADH dehydrogenase (ubiquinone-8 ) (EC 1.6.5.3), encoded by WP_000211053.1 or SA45_RS15735. MetaNetX MNXR83430.
- 4.5 proton [cytosol] + Nicotinamide adenine dinucleotide - reduced [cytosol] + Ubiquinone-8 [cytosol] → 3.5 proton [periplasm] + Nicotinamide adenine dinucleotide [cytosol] + Ubiquinol-8 [cytosol]. NADH dehydrogenase (ubiquinone-8 & 3.5 protons), periplasmatic, no gene assigned.
- 2 proton [cytosol] + Nitrate [cytosol] + Ubiquinol-8 [cytosol] → Water [cytosol] + 2 proton [periplasm] + Nitrite [cytosol] + Ubiquinone-8 [cytosol]. Nitrate reductase (Ubiquinol-8), periplasmatic, no gene assigned.
- 5 proton + 3 Nicotinamide adenine dinucleotide - reduced + Nitrite → 2 Water + 3 Nicotinamide adenine dinucleotide + Ammonium in the cytosol. nitrite Reductase (NADH) (EC 1.7.1.15), encoded by 1265653.3.3536_50.peg. MetaNetX MNXR83471.
- 5 proton + 3 Nicotinamide adenine dinucleotide phosphate - reduced + Nitrite → 2 Water + 3 Nicotinamide adenine dinucleotide phosphate + Ammonium in the cytosol. Nitrite reductase (NADP) (EC 1.7.1.4), encoded by 1265653.3.3536_50.peg. MetaNetX MNXR83472.
- 6 Ferricytochrome c + 2 Water + Ammonium ⇌ 6 Ferrocytochrome C + 8 proton + Nitrite in the cytosol. Cytochrome c nitrite reductase (EC 1.7.2.2), encoded by SA45_RS20995. MetaNetX MNXR93873.
- Nitrate [periplasm] + Ubiquinol-8 [cytosol] → Water [periplasm] + Nitrite [periplasm] + Ubiquinone-8 [cytosol]. Respiratory nitrate reductase, periplasmic (Ubiquinol), periplasmatic, no gene assigned.
- 2 proton [periplasm] + 3 Menaquinol 8 [cytosol] + Nitrite [periplasm] → 2 Water [periplasm] + 3 Menaquinone 8 [cytosol] + Ammonium [periplasm]. Ammonia-forming cytochrome c nitrite reductase, periplasmic (Menaquinol), periplasmatic, no gene assigned.
- Hydrogen [cytosol] + 2 proton [cytosol] + Menaquinone 8 [cytosol] → 2 proton [periplasm] + Menaquinol 8 [cytosol]. Hydrogenase (menaquinone8: 2 protons), periplasmatic, no gene assigned.
- 4 proton [cytosol] + Menaquinol 8 [cytosol] + 0.5 O2 [cytosol] → Water [cytosol] + 4 proton [periplasm] + Menaquinone 8 [cytosol]. Cytochrome oxidase, proton pump (Menaquinol), periplasmatic, no gene assigned.
- proton + Menaquinone 8 + Nicotinamide adenine dinucleotide - reduced → Menaquinol 8 + Nicotinamide adenine dinucleotide in the cytosol. NADH dehydrogenase (menaquinone-8 & 0 protons) (EC 1.6.5.3), encoded by SA45_RS15735 or WP_000211053.1. MetaNetX MNXR83428.
- 2 proton [cytosol] + Menaquinol 8 [cytosol] + 0.5 O2 [cytosol] → Water [cytosol] + 2 proton [periplasm] + Menaquinone 8 [cytosol]. cytochrome oxidase bd (menaquinol-8: 2 protons), periplasmatic, no gene assigned.
- Dimethyl sulfoxide + Menaquinol 8 → Dimethyl sulfide + Water + Menaquinone 8 in the cytosol. Dimethyl sulfoxide reductase (Menaquinol 8) (EC 1.8.5.3), encoded by (SA45_RS26720 or SA45_RS11490 or SA45_RS26775) and (SA45_RS11495 or SA45_RS26770) and (SA45_RS26765 or SA45_RS11500 or SA45_RS14710). MetaNetX MNXR26703.
- Dimethyl sulfoxide [periplasm] + Menaquinol 8 [cytosol] → Dimethyl sulfide [periplasm] + Water [periplasm] + Menaquinone 8 [cytosol]. Dimethyl sulfoxide reductase (Menaquinol), periplasmatic, no gene assigned.
- 2 proton [cytosol] + Menaquinol 8 [cytosol] + Nitrate [cytosol] → Water [cytosol] + 2 proton [periplasm] + Menaquinone 8 [cytosol] + Nitrite [cytosol]. Nitrate reductase (Menaquinol-8), periplasmatic, no gene assigned.
- Menaquinol 8 [cytosol] + Nitrate [periplasm] → Water [periplasm] + Menaquinone 8 [cytosol] + Nitrite [periplasm]. Respiratory nitrate reductase, periplasmic (Menaquinol), periplasmatic, no gene assigned.
- 2 proton [periplasm] + Nitrite [periplasm] + 3 Ubiquinol-8 [cytosol] → 2 Water [periplasm] + Ammonium [periplasm] + 3 Ubiquinone-8 [cytosol]. Ammonia-forming cytochrome c nitrite reductase, periplasmic (Ubiquinol), periplasmatic, no gene assigned.
- proton + Menaquinol 8 + Trimethylamine N-oxide → Water + Menaquinone 8 + trimethylamine in the cytosol. Trimethylamine N-oxide reductase (menaquinol 8) (EC 1.6.6.9), encoded by (SA45_RS11500 or SA45_RS14710 or SA45_RS26765) and (SA45_RS11495 or SA45_RS26770) and (SA45_RS26720 or SA45_RS11490 or SA45_RS26775). MetaNetX MNXR26708.
- proton [periplasm] + Menaquinol 8 [cytosol] + Trimethylamine N-oxide [periplasm] → Water [periplasm] + Menaquinone 8 [cytosol] + trimethylamine [periplasm]. Trimethylamine N-oxide reductase menaquinol 8 (extracellular) irreversible, periplasmatic, no gene assigned.
- 2-Demethylmenaquinol 8 [cytosol] + proton [periplasm] + Trimethylamine N-oxide [periplasm] ⇌ 2-Demethylmenaquinone 8 [cytosol] + Water [periplasm] + trimethylamine [periplasm]. Trimethylamine N-oxide reductase demethylmenaquinol 8 (extracellular), periplasmatic, no gene assigned.
- 2-Demethylmenaquinone 8 + Hydrogen → 2-Demethylmenaquinol 8 in the cytosol. Hydrogenase (Demethylmenaquinone-8: 2 protons) (EC 1.12.99.6), encoded by (SA45_RS27725 or SA45_RS17185 or SA45_RS18710) and (SA45_RS11185 or SA45_RS18705 or SA45_RS27740). MetaNetX MNXR69268.
- 2-Demethylmenaquinol 8 + Dimethyl sulfoxide → 2-Demethylmenaquinone 8 + Dimethyl sulfide + Water in the cytosol. Dimethyl sulfoxide reductase (Demethylmenaquinol 8) (EC 1.8.5.3), encoded by (SA45_RS26765 or SA45_RS11500 or SA45_RS14710) and (SA45_RS26720 or SA45_RS11490 or SA45_RS26775) and (SA45_RS11495 or SA45_RS26770). MetaNetX MNXR26772.
- 2-Demethylmenaquinone 8 + proton + Nicotinamide adenine dinucleotide - reduced → 2-Demethylmenaquinol 8 + Nicotinamide adenine dinucleotide in the cytosol. NADH dehydrogenase (demethylmenaquinone-8 & 0 protons) (EC 1.6.5.3), encoded by WP_000211053.1 or SA45_RS15735. MetaNetX MNXR26765.
- 2-Demethylmenaquinol 8 [cytosol] + Dimethyl sulfoxide [periplasm] → 2-Demethylmenaquinone 8 [cytosol] + Dimethyl sulfide [periplasm] + Water [periplasm]. Dimethyl sulfoxide reductase (2-demethylmenaquinone), periplasmatic, no gene assigned.
- 2-Demethylmenaquinol 8 + proton + Trimethylamine N-oxide → 2-Demethylmenaquinone 8 + Water + trimethylamine in the cytosol. Trimethylamine N-oxide reductase (demethylmenaquinol 8) (EC 1.6.6.9), encoded by (SA45_RS11500 or SA45_RS14710 or SA45_RS26765) and (SA45_RS11495 or SA45_RS26770) and (SA45_RS26775 or SA45_RS11490 or SA45_RS26720). MetaNetX MNXR26771.
- Glycerol 3-phosphate + Chinone ⇌ Dihydroxyacetone phosphate + Hydroquinone in the cytosol. sn-glycerol 3-phosphate:quinone oxidoreductase, encoded by WP_000448178.1.

Genes: SA45_RS26720, SA45_RS11490, SA45_RS26775, SA45_RS11495, SA45_RS26770, SA45_RS26765, SA45_RS11500, SA45_RS14710, SA45_RS19710, SA45_RS13170, SA45_RS17775, WP_000796301.1, SA45_RS27725, SA45_RS17185, SA45_RS18710, SA45_RS11185, SA45_RS18705, SA45_RS27740, SA45_RS15735, WP_000211053.1, 1265653.3.3536_50.peg, SA45_RS20995, WP_000448178.1